One subsystem of AGORA2 Enterococcus faecium 9830565 4, a genome-scale metabolic model of Enterococcus faecium 9830565 4, version 2.01: 7 reactions and 4 genes.

1. pyruvatethiamin diphosphate acetaldehydetransferase, EC 2.2.1.6
   H+ + Pyruvate + Thiamine diphosphate → CO2 + Hydroxy ethyl Thiamin diphosphate  (cytosol)
   Genes: SGS_RS11340 or (SGS_RS13875 and SGS_RS13870)

2. Isoleucine Transaminase, EC 2.6.1.42
   2-Oxoglutarate + L-isoleucine ⇌ 3-methyl-2-oxopentanoate + L-glutamate  (cytosol)
   Genes: 1157437.3.2129_18.peg

3. 2-oxoisovalerate dehydrogenase (acylating; 3-methyl-2-oxopentanoate), EC 1.2.1.25
   3-methyl-2-oxopentanoate + CoA + NAD+ → 2-methylbutanoyl-CoA(4-) + CO2 + NADH  (cytosol)

4. Leucine Transaminase, EC 2.6.1.42, 2.6.1.6, 2.6.1.67
   2-Oxoglutarate + L-leucine ⇌ 4-methyl-2-oxopentanoate + L-glutamate  (cytosol)
   Genes: 1157437.3.2129_18.peg

5. 2-oxoisovalerate dehydrogenase (acylating; 4-methyl-2-oxopentaoate), EC 1.2.1.25
   4-methyl-2-oxopentanoate + CoA + NAD+ ⇌ CO2 + Isovaleryl-CoA + NADH  (cytosol)

6. Valine Transaminase, EC 2.6.1.42, 2.6.1.6
   2-Oxoglutarate + L-valine ⇌ 3-methyl-2-oxobutanoate + L-glutamate  (cytosol)
   Genes: 1157437.3.2129_18.peg

7. Lipoamide synthase, EC 1.2.4.1
   S-Acetyldihydrolipoamide + Thiamine diphosphate → Hydroxy ethyl Thiamin diphosphate + lipoamide  (cytosol)
   Genes: SGS_RS13875 and SGS_RS13870

Subsystem: Valine, leucine, and isoleucine metabolism